One subsystem of AGORA2 Lachnospira nov ERR1022391, a genome-scale metabolic model of Lachnospira nov ERR1022391, version 2.01: 5 reactions and 8 genes.
Reactions are grouped by the subsystem they have in other AGORA2 strains.

1. Galactitol-1-phosphate dehydrogenase, EC 1.1.1.251
   Galactitol 1-phosphate + NAD+ <=> H+ + NADH + D-Tagatose 6-phosphate  (cytoplasm)
   Genes: ERR1022391.contigs.RAST.CDS.2535

2. b-galactosidase, EC 3.2.1.23
   H2O + Lactose => D-Galactose + D-glucose  (cytoplasm)
   Genes: ERR1022391.contigs.RAST.CDS.1317 or ERR1022391.contigs.RAST.CDS.1316

3. Galactokinase, EC 2.7.1.6
   ATP + D-Galactose => ADP + D-galactopyranose 1-phosphate + H+  (cytoplasm)
   Genes: ERR1022391.contigs.RAST.CDS.1312

4. Galactose-1-Phosphate Uridylyltransferase, EC 2.7.7.10, 2.7.7.64
   D-galactopyranose 1-phosphate + H+ + UTP <=> Diphosphate + UDP-D-galactose(2-)  (cytoplasm)
   Genes: ERR1022391.contigs.RAST.CDS.1310

5. UDPglucose 4-Epimerase, EC 5.1.3.2
   UDPglucose <=> UDP-D-galactose(2-)  (cytoplasm)
   Genes: ERR1022391.contigs.RAST.CDS.1670 or ERR1022391.contigs.RAST.CDS.267 or ERR1022391.contigs.RAST.CDS.1311

Genes: ERR1022391.contigs.RAST.CDS.1312, ERR1022391.contigs.RAST.CDS.1310, ERR1022391.contigs.RAST.CDS.2535, ERR1022391.contigs.RAST.CDS.1317, ERR1022391.contigs.RAST.CDS.1316, ERR1022391.contigs.RAST.CDS.1670, ERR1022391.contigs.RAST.CDS.267, ERR1022391.contigs.RAST.CDS.1311

Subsystem: Galactose metabolism